Amino sugar and nucleotide sugar metabolism in an organism or community that the file does not name
Subsystem of Brevinemataceae_MAG_01__testmultiplegenomes_RAST_fbamodel_SEED_model (TheMEMOLab/SalmonMicrobialGenomeAtlas_SMGA), a genome-scale metabolic model of an organism or community that the file does not name. It holds 6 reactions and 5 genes.
The model file names no subsystems; reactions are grouped by the subsystem or pathway that their identifiers have in BiGG, VMH, KEGG or MetaCyc, so a group may be only a fragment of its pathway.

1. phosphoenolpyruvate N acetyl D mannosamine C 1 carboxyvinyltransferase phosphate hydrolysing 2 carboxy 2 oxoethyl forming (rxn01316_c0), EC 2.5.1.56, 4.1.3.19
   H2O + Phosphoenolpyruvate + N-Acetyl-D-mannosamine -> Phosphate + Neu5Ac  (cytosol_0)
   Genes: Brevinemataceae_MAG_01__testmultiplegenomes.RAST.CDS.620

2. Phosphoenolpyruvate UDP N acetyl D glucosamine 1 carboxyvinyl transferase (rxn00461_c0), EC 2.5.1.7
   UDP-N-acetylglucosamine + Phosphoenolpyruvate -> Phosphate + UDP-N-acetylglucosamine enolpyruvate  (cytosol_0)
   Genes: Brevinemataceae_MAG_01__testmultiplegenomes.RAST.CDS.459

3. UDP-N-acetylmuramate:NADP+ oxidoreductase (rxn02285_c0), EC 1.1.1.158, 1.3.1.98
   H+ + NADPH + UDP-N-acetylglucosamine enolpyruvate -> UDP-MurNAc + NADP  (cytosol_0)
   Genes: unknown gene

4. D-Glucosamine 1-phosphate 1,6-phosphomutase (rxn01485_c0), EC 5.4.2.10
   D-Glucosamine1-phosphate <-> D-Glucosamine phosphate  (cytosol_0)
   Genes: Brevinemataceae_MAG_01__testmultiplegenomes.RAST.CDS.805

5. D glucosamine 6 phosphate aminohydrolase ketol isomerizing (rxn00552_c0), EC 3.5.99.6
   H2O + D-Glucosamine phosphate -> NH3 + D-fructose-6-phosphate  (cytosol_0)
   Genes: Brevinemataceae_MAG_01__testmultiplegenomes.RAST.CDS.691 or Brevinemataceae_MAG_01__testmultiplegenomes.RAST.CDS.690

6. Acetyl-CoA:D-glucosamine-1-phosphate N-acetyltransferase (rxn03638_c0), EC 2.3.1.157
   Acetyl-CoA + D-Glucosamine1-phosphate -> CoA + H+ + N-Acetyl-D-glucosamine1-phosphate  (cytosol_0)
   Genes: unknown gene

Genes: Brevinemataceae_MAG_01__testmultiplegenomes.RAST.CDS.620, Brevinemataceae_MAG_01__testmultiplegenomes.RAST.CDS.691, Brevinemataceae_MAG_01__testmultiplegenomes.RAST.CDS.690, Brevinemataceae_MAG_01__testmultiplegenomes.RAST.CDS.459, Brevinemataceae_MAG_01__testmultiplegenomes.RAST.CDS.805